Drug metabolism - other enzymes in an organism or community that the file does not name
Subsystem of iCTH754 (maranasgroup/iCTH669), a genome-scale metabolic model of an organism or community that the file does not name. It holds 3 reactions and 3 genes.
The model file names no subsystems; reactions are grouped by the subsystem or pathway that their identifiers have in BiGG, VMH, KEGG or MetaCyc, so a group may be only a fragment of its pathway.

reaction | equation | compartment | EC | gene rule | PMID
5-fluorouracil phosphoribosyltransferase | 5 Fluorouridine c + ATP_c => 5 Fluorouridine monophosphate c + ADP_c + H plus c | cytosol | 2.7.1.48 | CLO1313_RS09560_CDS_1 [CLO1313_RS09560] | -
6-thioinosine 5'-monophosphate:NAD oxidoreductase | 6 Thioinosine 5 monophosphate c + H2O_c + NAD_c => 6 Thioxanthine 5 monophosphate c + H plus c + NADH_c | cytosol | 1.1.1.205 | CLO1313_RS07780_CDS_1 [CLO1313_RS07780] | -
6-thioxanthine 5'-monophosphate:L-glutamine amido-ligase | 6 Thioxanthine 5 monophosphate c + ATP_c + L Glutamine c + H2O_c => 6 Thioguanosine monophosphate c + AMP_c + L Glutamate c + 3 H plus c + PPi_c | cytosol | 6.3.5.2 | CLO1313_RS09330_CDS_1 [CLO1313_RS09330] | -

Genes: CLO1313_RS09560_CDS_1, CLO1313_RS07780_CDS_1, CLO1313_RS09330_CDS_1